One subsystem of 1232659.5 (emmamglass/PATHGENN), a genome-scale metabolic model of Haemophilus influenzae 2019: 7 reactions and 13 genes.
The model file names no subsystems; reactions are grouped by the subsystem or pathway that their identifiers have in BiGG, VMH, KEGG or MetaCyc, so a group may be only a fragment of its pathway.
Identifiers like lhk:LHK_02418 are KEGG genes, often of other species, which seem to stand in for this genome's matching genes.

reaction | equation | compartment | EC | gene rule | PMID
Complex_II | Succinate + Q ⇌ Fumarate + QH2 | cytosol | 1.3.5.1 | lhk:LHK_02418 or hpr:PARA_05120 or hin:HI0834 or hiq:CGSHiGG_07670 or hiu:HIB_09680 or hin:HI0832 or caba:SBC2_75270 | -
Fumarate Hydratase | L-Malate ⇌ H2O + Fumarate | cytosol | 4.2.1.2 | hit:NTHI1749 | -
Succinate Thiokinase | ATP + CoA + Succinate ⇌ Succinyl-CoA + ADP + Phosphate | cytosol | 6.2.1.5 | hik:HifGL_000898 or hik:HifGL_000899 | -
2-oxoacid dehydrogenase family protein | Dihydrolipoamide-E + Succinyl-CoA ⇌ S-Succinyldihydrolipoamide-E + CoA | cytosol | 2.3.1.61 | hiq:CGSHiGG_01995 | -
2-oxoglutarate dehydrogenase E1 component, putative / oxoglutarate decarboxylase, putative / alpha-ketoglutaric dehydrogenase, putative | 3-Carboxy-1-hydroxypropyl-ThPP + Enzyme N6-(lipoyl)lysine ⇌ TPP + S-Succinyldihydrolipoamide-E | cytosol | 1.2.4.2 | hia:H733_0822 | -
2-Oxoglutarate Dehydrogenase E1 Component, Putative / Oxoglutarate Decarboxylase, Putative / Alpha-Ketoglutaric Dehydrogenase, Putative | 2-Oxoglutarate + TPP + H+ → 3-Carboxy-1-hydroxypropyl-ThPP + CO2 | cytosol | 1.2.4.2 | hia:H733_0822 | -
Malate Dehydrogenase (Nad) | NAD + L-Malate ⇌ NADH + Oxaloacetate + H+ | cytosol | 1.1.1.299, 1.1.1.37 | hip:CGSHiEE_05985 | -

Genes: lhk:LHK_02418, hpr:PARA_05120, hin:HI0834, hiq:CGSHiGG_07670, hiu:HIB_09680, hin:HI0832, caba:SBC2_75270, hit:NTHI1749, hik:HifGL_000898, hik:HifGL_000899, hip:CGSHiEE_05985, hiq:CGSHiGG_01995, hia:H733_0822

Subsystem: Citrate cycle (TCA cycle)